Path2Models BMID000000140934: Lipopolysaccharide biosynthesis
Organism: Robiginitalea biformata (strain ATCC BAA-864 / HTCC2501 / KCTC 12146)
12 reactions and 21 genes.
The model assigns no subsystems; reactions are grouped by the KEGG pathway of their KEGG reaction, so a group may be only a fragment of its pathway. Arrows are two-way because the pipeline did not curate directions.

1. R05146, EC 2.3.1.-
   (KDO)2-(lauroyl)-lipid IVA + holo-[acyl-carrier protein] <-> a dodecanoyl-[acp] + (KDO)2-lipid IVA  (intracellular)
   Genes: RB2501_14594
   KEGG R05146

2. CMP-3-deoxy-D-manno-oct-2-ulosonate:(KDO)-lipid IVA 3-deoxy-D-manno-oct-2-ulosonate transferase, EC 2.4.99.13
   H(+) + CMP + (KDO)2-lipid IVA <-> (KDO)-lipid IVA + CMP-3-deoxy-D-manno-octulosonate  (intracellular)
   Genes: RB2501_03920
   KEGG R05074, R06285

3. CTP:3-deoxy-D-manno-octulosonate cytidylyltransferase, EC 2.7.7.38
   H(+) + diphosphate(3-) + CMP-3-deoxy-D-manno-octulosonate <-> CTP(3-) + 3-deoxy-D-manno-octulosonate  (intracellular)
   Genes: RB2501_12879 or MetaCyc_GH7G_1923_MONOMER or MetaCyc_GH7G_1924_MONOMER
   KEGG R03351

4. 3-Deoxy-D-manno-octulosonate-8-phosphate 8-phosphohydrolase, EC 3.1.3.45
   phosphate + 3-deoxy-D-manno-octulosonate <-> 8-phosphonato-3-deoxy-D-manno-oct-2-ulosonate(3-) + H2O  (intracellular)
   Genes: RB2501_13764
   KEGG R03350

5. phosphoenolpyruvate:D-arabinose-5-phosphate C-(1-carboxyvinyl)transferase (phosphate-hydrolysing, 2-carboxy-2-oxoethyl-forming), EC 2.5.1.55, 4.1.2.16
   D-arabinose 5-phosphate + H2O + phosphoenolpyruvate <-> 8-phosphonato-3-deoxy-D-manno-oct-2-ulosonate(3-) + phosphate  (intracellular)
   Genes: RB2501_10387 or MetaCyc_GH7G_1424_MONOMER or MetaCyc_GH7G_1425_MONOMER
   KEGG R03254

6. CMP-3-deoxy-D-manno-oct-2-ulosonate:lipid IVA 3-deoxy-D-manno-oct-2-ulosonate transferase, EC 2.4.99.12
   H(+) + (KDO)-lipid IVA + CMP <-> lipid IVA(4-) + CMP-3-deoxy-D-manno-octulosonate  (intracellular)
   Genes: RB2501_03920 or MetaCyc_GH7G_125_MONOMER
   KEGG R04658

7. ATP:2,3,2',3'-tetrakis(3-hydroxytetradecanoyl)-D-glucosaminyl-beta-D-1,6-glucosaminyl-alpha-phosphate 4-O'-phosphotransferase, EC 2.7.1.130
   H(+) + lipid IVA(4-) + ADP <-> lipid A disaccharide + ATP  (intracellular)
   Genes: RB2501_02440 or MetaCyc_GH7G_3084_MONOMER
   KEGG R04657

8. UDP-2,3-bis(3-hydroxytetradecanoyl)glucosamine:2,3-bis-(3-hydroxytetradecanoyl)-alpha-D-glucosaminyl-1-phosphate 2,3-bis(3-hydroxytetradecanoyl)-glucosaminyltransferase, EC 2.4.1.182
   H(+) + lipid A disaccharide + UDP <-> UDP-2,3-bis(3-hydroxytetradecanoyl)-D-glucosamine(2-) + lipid X(2-)  (intracellular)
   Genes: RB2501_08885 or MetaCyc_GH7G_1128_MONOMER
   KEGG R04606

9. UDP-2,3-bis[(3R)-3-hydroxymyristoyl]-alpha-D-glucosamine 2,3-bis[(3R)-3-hydroxymyristoyl]-beta-D-glucosaminyl 1-phosphate phosphohydrolase, EC 3.6.1.54
   2 H(+) + lipid X(2-) + UMP(2-) <-> UDP-2,3-bis(3-hydroxytetradecanoyl)-D-glucosamine(2-) + H2O  (intracellular)
   Genes: RB2501_07440 or MetaCyc_GH7G_837_MONOMER
   KEGG R04549

10. (3R)-3-hydroxymyristoyl-[acyl-carrier protein]:UDP-3-O-[(3R)-3-hydroxymyristoyl]-alpha-D-glucosamine N-acetyltransferase, EC 2.3.1.191
   UDP-2,3-bis(3-hydroxytetradecanoyl)-D-glucosamine(2-) + holo-[acyl-carrier protein] <-> (3R)-3-Hydroxytetradecanoyl-[acyl-carrier protein] + UDP-3-O-[(3R)-3-hydroxytetradecanoyl]-D-glucosamine(1-)  (intracellular)
   Genes: RB2501_15184 or RB2501_15204
   KEGG R04550

11. (R)-3-Hydroxytetradecanoly-[acyl-carrier-protein]:UDP-N-acetyl-glucosamine 3-O-(3-hydroxytetradecanoyl)transferase, EC 2.3.1.129
   UDP-3-O-[(3R)-3-hydroxytetradecanoyl]-N-acetyl-alpha-D-glucosamine + holo-[acyl-carrier protein] <-> (3R)-3-Hydroxytetradecanoyl-[acyl-carrier protein] + UDP-N-acetyl-alpha-D-glucosamine(2-)  (intracellular)
   Genes: RB2501_15194
   KEGG R04567

12. UDP-3-O-[(3R)-3-hydroxymyristoyl]-N-acetylglucosamine amidohydrolase, EC 3.5.1.108
   H2O + UDP-3-O-[(3R)-3-hydroxytetradecanoyl]-N-acetyl-alpha-D-glucosamine <-> UDP-3-O-[(3R)-3-hydroxytetradecanoyl]-D-glucosamine(1-) + acetate  (intracellular)
   Genes: RB2501_15199 or MetaCyc_GH7G_2392_MONOMER
   KEGG R04587